# De Novo Triacylglycerol Biosynthesis TG(20:0/20:0/i-13:0) (SMP0109220, PW110263)

Organism: Bos taurus
Category: Metabolic
Propagated by homology from PW034687

## Steps
1. NADH + Dihydroxyacetone phosphate + Hydrogen Ion => NAD + Glycerol 3-phosphate; catalysed by Glycerol-3-phosphate dehydrogenase [NAD(+)], cytoplasmic (GPD1)
2. Eicosanoyl-CoA + Glycerol 3-phosphate => Coenzyme A + LPA(20:0/0:0); catalysed by Dihydroxyacetone phosphate acyltransferase (GNPAT)
3. Transport: LPA(20:0/0:0) [Mitochondrial Outer Membrane] => LPA(20:0/0:0) [Endoplasmic Reticulum Membrane]
4. Eicosanoyl-CoA + LPA(20:0/0:0) => Coenzyme A + PA(20:0/20:0); catalysed by 1-acyl-sn-glycerol-3-phosphate acyltransferase alpha (AGPAT1)
5. Water + PA(20:0/20:0) => DG(20:0/20:0/0:0) + Phosphate; catalysed by Lipin 1 (LPIN1)
6. Isotridecanoyl-CoA + DG(20:0/20:0/0:0) => Coenzyme A + TG(20:0/20:0/i-13:0); catalysed by Diacylglycerol O-acyltransferase 1 (DGAT1)

## Linked pathways
Glycolysis via Dihydroxyacetone phosphate

## Proteins
Glycerol-3-phosphate dehydrogenase [NAD(+)], cytoplasmic (GPD1, Q5EA88); Dihydroxyacetone phosphate acyltransferase (GNPAT, A4IF87); Lipin 1 (LPIN1, E1BPE8); Diacylglycerol O-acyltransferase 1 (DGAT1, Q8MK44); 1-acyl-sn-glycerol-3-phosphate acyltransferase alpha (AGPAT1, Q95JH2)

## Metabolites
Coenzyme A; DG(20:0/20:0/0:0); Dihydroxyacetone phosphate; Eicosanoyl-CoA; Glycerol 3-phosphate; Hydrogen Ion; Isotridecanoyl-CoA; LPA(20:0/0:0); NAD; NADH; PA(20:0/20:0); Phosphate; TG(20:0/20:0/i-13:0); Water

## Summary
A triglyceride (TG, triacylglycerol, TAG, or triacylglyceride) is an ester derived from glycerol and three fatty acids. Triglycerides are the main constituents of body fat in humans and other animals, as well as vegetable fat. They are also present in the blood to enable the bidirectional transference of adipose fat and blood glucose from the liver, and are a major component of human skin oils (Wikipedia). De novo biosynthesis of triglycerides is also known as the phosphatidic acid pathway, and it is mainly associated with the liver and adipose tissue. All membrane-localized enzymes are coloured dark green in the image. First, dihydroxyacetone phosphate (or glycerone phosphate) from glycolysis is used by the cytosolic enzyme glycerol-3-phosphate dehydrogenase [NAD(+)] to synthesize sn-glycerol 3-phosphate. Second, the mitochondrial outer membrane enzyme glycerol-3-phosphate acyltransferase esterifies an acyl-group to the sn-1 position of sn-glycerol 3-phosphate to form 1-acyl-sn-glycerol 3-phosphate (lysophosphatidic acid or LPA). The next three steps are localized to the endoplasmic reticulum membrane. The enzyme 1-acyl-sn-glycerol-3-phosphate acyltransferase converts LPA into phosphatidic acid (1,2-diacyl-sn-glycerol 3-phosphate) by esterifying an acyl-group to the sn-2 position of the glycerol backbone. Next, magnesium-dependent phosphatidate phosphatase catalyzes the conversion of phosphatidic acid into diacylglycerol. Last, the enzyme diacylglycerol O-acyltransferase synthesizes triacylglycerol from diacylglycerol and a fatty acyl-CoA.

## References
PMID 8944226